Nicotinate and nicotinamide metabolism in Hydrogenovibrio crunogenus XCL-2
Subsystem of KBase model GCF_000012605.1, a genome-scale metabolic model of Hydrogenovibrio crunogenus XCL-2. It holds 8 reactions and 6 genes.
The model file names no subsystems; reactions are grouped by the subsystem or pathway that their identifiers have in BiGG, VMH, KEGG or MetaCyc, so a group may be only a fragment of its pathway.

1. ATP:NAD+ 2'-phosphotransferase, EC 2.7.1.23
   ATP + NAD <-> NADP + ADP + H+  (cytosol)
   Genes: TCR_RS04530

2. L-aspartate:oxygen oxidoreductase, EC 1.4.3.16
   O2 + L-Aspartate -> H2O2 + H+ + Iminoaspartate  (cytosol)
   Genes: TCR_RS03800

3. glycerone phosphate:iminosuccinate alkyltransferase (cyclizing), EC 2.5.1.72
   Glycerone-phosphate + Iminoaspartate -> 2 H2O + Phosphate + Quinolinate  (cytosol)
   Genes: TCR_RS04645

4. Nicotinate-nucleotide:pyrophosphate phosphoribosyltransferase (carboxylating), EC 2.4.2.19
   H+ + PRPP + Quinolinate -> CO2 + PPi + Nicotinate ribonucleotide  (cytosol)
   Genes: TCR_RS07135

5. ATP:nicotinamide-nucleotide adenylyltransferase, EC 2.7.7.1, 2.7.7.18
   ATP + Nicotinate ribonucleotide <-> PPi + Deamido-NAD  (cytosol)
   Genes: TCR_RS02475

6. Deamido-NAD+:L-glutamine amido-ligase (AMP-forming), EC 6.3.5.1
   H2O + ATP + L-Glutamine + Deamido-NAD -> NAD + PPi + AMP + L-Glutamate + 2 H+  (cytosol)
   Genes: TCR_RS07160

7. deamido-NAD+:ammonia ligase (AMP-forming), EC 6.3.1.5, 6.3.5.1
   ATP + NH3 + Deamido-NAD -> NAD + PPi + AMP + 2 H+  (cytosol)
   Genes: TCR_RS07160

8. Nicotinate D-ribonucleotide:diphosphate phosphoribosyltransferase, EC 2.4.2.11
   PRPP + Niacin -> PPi + Nicotinate ribonucleotide  (cytosol)